# Glycolysis / Gluconeogenesis - Hyphomicrobium sp. 1Nfss2.1
KEGG pathway hyph00010
Organism: Hyphomicrobium sp. 1Nfss2.1 (Prokaryotes > Bacteria > Alphaproteobacteria > Hyphomicrobium)
Projected from a reference pathway through KEGG orthologs, so not all of it need apply to this organism.
Only part of this genome's gene assignments is listed here.
Class: Metabolism > Carbohydrate metabolism

Gluconeogenesis, oxaloacetate => fructose-6P (module M00003, complete in this genome)
1) Oxaloacetate => Phosphoenolpyruvate. Reaction R00431 or R00726 or R00341.
2) Phosphoenolpyruvate <=> 2-Phospho-D-glycerate. Reaction R00658.
3) 2-Phospho-D-glycerate <=> 3-Phospho-D-glycerate (R01518, EC 5.4.2.11). Catalysed by 2,3-bisphosphoglycerate-dependent phosphoglycerate mutase: gpmA (HNF_2516).
4) 3-Phospho-D-glycerate <=> 3-Phospho-D-glyceroyl phosphate. ATP + 3-Phospho-D-glycerate <=> ADP + 3-Phospho-D-glyceroyl phosphate (R01512, EC 2.7.2.3). Catalysed by phosphoglycerate kinase: pgk (HNF_0750).
5) 3-Phospho-D-glyceroyl phosphate <=> D-Glyceraldehyde 3-phosphate. D-Glyceraldehyde 3-phosphate + Orthophosphate + NAD+ <=> 3-Phospho-D-glyceroyl phosphate + NADH + H+ (R01061, EC 1.2.1.12). Catalysed by glyceraldehyde 3-phosphate dehydrogenase (phosphorylating): gap (HNF_3654).
6) D-Glyceraldehyde 3-phosphate <=> Glycerone phosphate (R01015, EC 5.3.1.1). Catalysed by triosephosphate isomerase (TIM): tpiA (HNF_0762).
7) Glycerone phosphate + D-Glyceraldehyde 3-phosphate <=> D-Fructose 1,6-bisphosphate. D-Fructose 1,6-bisphosphate <=> Glycerone phosphate + D-Glyceraldehyde 3-phosphate (R01068, EC 4.1.2.13). Catalysed by fructose-bisphosphate aldolase, class I: HNF_3589.
8) D-Fructose 1,6-bisphosphate => D-Fructose 6-phosphate. Reaction R00762.

Pyruvate oxidation, pyruvate => acetyl-CoA (module M00307, complete in this genome)
1) Pyruvate + Thiamin diphosphate => 2-(alpha-Hydroxyethyl)thiamine diphosphate. Pyruvate + Thiamin diphosphate <=> 2-(alpha-Hydroxyethyl)thiamine diphosphate + CO2 (R00014, EC 1.2.4.1). Catalysed by pyruvate dehydrogenase E1 component subunit beta: pdhB (HNF_0330); pyruvate dehydrogenase E1 component: aceE (HNF_0611).
2) 2-(alpha-Hydroxyethyl)thiamine diphosphate + Enzyme N6-(lipoyl)lysine <=> [Dihydrolipoyllysine-residue acetyltransferase] S-acetyldihydrolipoyllysine + Thiamin diphosphate (R03270, EC 1.2.4.1). Catalysed by pyruvate dehydrogenase E1 component subunit beta: pdhB; pyruvate dehydrogenase E1 component: aceE.
3) [Dihydrolipoyllysine-residue acetyltransferase] S-acetyldihydrolipoyllysine <=> Acetyl-CoA + Enzyme N6-(dihydrolipoyl)lysine. Acetyl-CoA + Enzyme N6-(dihydrolipoyl)lysine <=> CoA + [Dihydrolipoyllysine-residue acetyltransferase] S-acetyldihydrolipoyllysine (R02569, EC 2.3.1.12). Catalysed by pyruvate dehydrogenase E2 component (dihydrolipoyllysine-residue acetyltransferase): pdhC (HNF_0332), pdhB (HNF_0612).
Alternative to steps 1-3: Pyruvate => Acetyl-CoA. Pyruvate + CoA + NAD+ <=> Acetyl-CoA + CO2 + NADH + H+ (R00209, EC 1.2.1.104). Catalysed by pyruvate dehydrogenase E1 component subunit beta: pdhB; pyruvate dehydrogenase E1 component: aceE; dihydrolipoyl dehydrogenase: lpdA (HNF_0336), lpd (HNF_0613), HNF_1061, lpd (HNF_2403); pyruvate dehydrogenase E2 component (dihydrolipoyllysine-residue acetyltransferase): pdhC, pdhB.
4) Enzyme N6-(dihydrolipoyl)lysine <=> Enzyme N6-(lipoyl)lysine. Enzyme N6-(dihydrolipoyl)lysine + NAD+ <=> Enzyme N6-(lipoyl)lysine + NADH + H+ (R07618, EC 1.8.1.4). Catalysed by dihydrolipoyl dehydrogenase: lpdA, lpd, HNF_1061.

Glycolysis (Embden-Meyerhof pathway), glucose => pyruvate (module M00001, partly present)
1) alpha-D-Glucose => alpha-D-Glucose 6-phosphate. ATP + alpha-D-Glucose <=> ADP + alpha-D-Glucose 6-phosphate (R01786, EC 2.7.1.2). Catalysed by glucokinase: glk (HNF_0579).
2) alpha-D-Glucose 6-phosphate <=> D-Fructose 6-phosphate. Reaction R13199.
3) D-Fructose 6-phosphate => D-Fructose 1,6-bisphosphate. Reaction R00756 or R05805.
4) D-Fructose 1,6-bisphosphate <=> Glycerone phosphate + D-Glyceraldehyde 3-phosphate. Reaction R01068 (HNF_3589), as in step 7 of module M00003.
5) Glycerone phosphate <=> D-Glyceraldehyde 3-phosphate. Reaction R01015 (tpiA), as in step 6 of module M00003.
6) D-Glyceraldehyde 3-phosphate <=> 3-Phospho-D-glyceroyl phosphate. Reaction R01061 (gap), as in step 5 of module M00003.
7) 3-Phospho-D-glyceroyl phosphate <=> 3-Phospho-D-glycerate. Reaction R01512 (pgk), as in step 4 of module M00003.
8) 3-Phospho-D-glycerate <=> 2-Phospho-D-glycerate. Reaction R01518 (gpmA), as in step 3 of module M00003.
9) 2-Phospho-D-glycerate <=> Phosphoenolpyruvate. Reaction R00658.
10) Phosphoenolpyruvate => Pyruvate. ATP + Pyruvate <=> ADP + Phosphoenolpyruvate (R00200, EC 2.7.1.40). Catalysed by pyruvate kinase: pyk (HNF_2018).

Further reactions
beta-D-Glucose => beta-D-Glucose 6-phosphate. ATP + beta-D-Glucose <=> ADP + beta-D-Glucose 6-phosphate (R01600, EC 2.7.1.2). Catalysed by glucokinase: glk.
Pyruvate <=> Phosphoenolpyruvate. ATP + Pyruvate + Orthophosphate <=> AMP + Phosphoenolpyruvate + Diphosphate (R00206, EC 2.7.9.1). Catalysed by pyruvate, orthophosphate dikinase: ppdK (HNF_0046).
Acetate => Acetyl-CoA. ATP + Acetate + CoA <=> AMP + Diphosphate + Acetyl-CoA (R00235, EC 6.2.1.1). Catalysed by acetyl-CoA synthetase: acs (HNF_2313).
Acetaldehyde <=> Acetate. Acetaldehyde + NADP+ + H2O <=> Acetate + NADPH + H+ (R00711, EC 1.2.1.-). Catalysed by aldehyde dehydrogenase: aldB (HNF_1833).
Ethanol <=> Acetaldehyde. Ethanol + 2 Ferricytochrome c <=> 2 Ferrocytochrome c + Acetaldehyde + 2 H+ (R05198, EC 1.1.2.8). Catalysed by alcohol dehydrogenase (cytochrome c): exaA (HNF_3181).
Ethanol <=> Acetaldehyde. Ethanol + 2 Ferricytochrome cL <=> Acetaldehyde + 2 Ferrocytochrome cL + 2 H+ (R09127, EC 1.1.2.7). Catalysed by methanol dehydrogenase (cytochrome c) subunit 1: moxF (HNF_2061); methanol dehydrogenase (cytochrome c) subunit 2: moxI (HNF_2058).

Modules complete in this genome
Gluconeogenesis, oxaloacetate => fructose-6P (M00003)
Pyruvate oxidation, pyruvate => acetyl-CoA (M00307)
